One subsystem of Path2Models BMID000000140739, a genome-scale metabolic model of Koribacter versatilis (strain Ellin345): 15 reactions and 13 genes.
The model assigns no subsystems; reactions are grouped by the KEGG pathway of their KEGG reaction, so a group may be only a fragment of its pathway. Arrows are two-way because the pipeline did not curate directions.

reaction | equation | compartment | EC | gene rule | PMID
butanoyl-CoA:acetyl-CoA C-butanoyltransferase | CoA + 3-oxohexanoyl-CoA ⇌ acetyl-CoA(4-) + butanoyl-CoA | intracellular | 2.3.1.155, 2.3.1.16, 2.3.1.9 | Acid345_3239 or Acid345_2470 | -
Hexanoyl-CoA:acetyl-CoA C-acyltransferase | CoA + 3-oxooctanoyl-CoA ⇌ acetyl-CoA(4-) + hexanoyl-CoA | intracellular | 2.3.1.155, 2.3.1.16, 2.3.1.9 | Acid345_2470 | -
Octanoyl-CoA:acetyl-CoA C-acyltransferase | CoA + 3-oxodecanoyl-CoA ⇌ acetyl-CoA(4-) + octanoyl-CoA(4-) | intracellular | 2.3.1.155, 2.3.1.16, 2.3.1.9 | Acid345_2470 | -
Decanoyl-CoA:acetyl-CoA C-acyltransferase | CoA + 3-oxolauroyl-CoA ⇌ acetyl-CoA(4-) + decanoyl-CoA | intracellular | 2.3.1.155, 2.3.1.16, 2.3.1.9 | Acid345_2470 | -
Lauroyl-CoA:acetyl-CoA C-acyltransferase | CoA + 3-oxotetradecanoyl-CoA ⇌ acetyl-CoA(4-) + lauroyl-CoA(4-) | intracellular | 2.3.1.155, 2.3.1.16, 2.3.1.9 | Acid345_2470 | -
myristoyl-CoA:acetylCoA C-myristoyltransferase | CoA + 3-oxopalmitoyl-CoA(4-) ⇌ acetyl-CoA(4-) + myristoyl-CoA(4-) | intracellular | 2.3.1.155, 2.3.1.16, 2.3.1.9 | Acid345_2470 | -
trans-Hex-2-enoyl-CoA reductase | H(+) + NADPH + trans-hex-2-enoyl-CoA ⇌ NADP(+) + hexanoyl-CoA | intracellular | 1.3.1.38, 1.3.1.8 | Acid345_1131 or Acid345_2471 | -
(S)-hydroxyhexanoyl-CoA:NAD+ oxidoreductase | H(+) + NADH(2-) + 3-oxohexanoyl-CoA ⇌ (S)-3-hydroxyhexanoyl-CoA + NAD(+) | intracellular | 1.1.1.211, 1.1.1.35 | Acid345_2469 | -
(S)-hydroxyoctanoyl-CoA:NAD+ oxidoreductase | H(+) + NADH(2-) + 3-oxooctanoyl-CoA ⇌ (S)-3-hydroxyoctanoyl-CoA + NAD(+) | intracellular | 1.1.1.211, 1.1.1.35 | Acid345_2469 | -
(S)-hydroxydecanoyl-CoA:NAD+ oxidoreductase | H(+) + NADH(2-) + 3-oxodecanoyl-CoA ⇌ (S)-3-hydroxydecanoyl-CoA + NAD(+) | intracellular | 1.1.1.211, 1.1.1.35 | Acid345_2469 | -
(S)-Hydroxydecanoyl-CoA hydro-lyase | H2O + trans-dec-2-enoyl-CoA ⇌ (S)-3-hydroxydecanoyl-CoA | intracellular | 4.2.1.17, 4.2.1.74 | MetaCyc_GHL8_1273_MONOMER or MetaCyc_GHL8_1438_MONOMER or MetaCyc_GHL8_1442_MONOMER or MetaCyc_GHL8_3977_MONOMER or MetaCyc_GHL8_4061_MONOMER or MetaCyc_GHL8_1224_MONOMER | -
(S)-3-hydroxydodecanoyl-CoA:NAD+ oxidoreductase | H(+) + NADH(2-) + 3-oxolauroyl-CoA ⇌ (S)-3-hydroxylauroyl-CoA + NAD(+) | intracellular | 1.1.1.211, 1.1.1.35 | Acid345_2469 | -
(S)-3-Hydroxytetradecanoyl-CoA:NAD+ oxidoreductase | H(+) + NADH(2-) + 3-oxotetradecanoyl-CoA ⇌ (S)-3-hydroxytetradecanoyl-CoA + NAD(+) | intracellular | 1.1.1.211, 1.1.1.35 | Acid345_2469 | -
(S)-3-Hydroxyhexadecanoyl-CoA:NAD+ oxidoreductase | H(+) + NADH(2-) + 3-oxopalmitoyl-CoA(4-) ⇌ NAD(+) + (S)-3-hydroxypalmitoyl-CoA | intracellular | 1.1.1.211, 1.1.1.35 | Acid345_2469 | -
Palmitoyl-CoA hydrolase | H2O + palmitoyl-CoA ⇌ H(+) + palmitate + CoA | intracellular | 3.1.2.2, 3.1.2.22 | Acid345_2081 or Acid345_2858 | -

Genes: Acid345_3239, Acid345_2470, Acid345_2469, Acid345_1131, Acid345_2471, Acid345_2081, Acid345_2858, MetaCyc_GHL8_1273_MONOMER, MetaCyc_GHL8_1438_MONOMER, MetaCyc_GHL8_1442_MONOMER, MetaCyc_GHL8_3977_MONOMER, MetaCyc_GHL8_4061_MONOMER, MetaCyc_GHL8_1224_MONOMER

Subsystem: Fatty acid elongation